One subsystem of AGORA2 Ruminococcaceae nov ERR2230059, a genome-scale metabolic model of Ruminococcaceae nov ERR2230059, version 2.01: 11 reactions and 11 genes.

1. Adenosylhomocysteinase, EC 3.3.1.1
   S-Adenosyl-L-homocysteine + H2O ⇌ Adenosine + L-homocysteine  (cytosol)
   Genes: ERR2230059.contigs.RAST.CDS.2087
   MetaNetX MNXR578

2. O-Acetyl-L-homoserine acetate-lyase, EC 2.5.1.49
   O-Acetyl-L-homoserine + Reduced thioredoxin + thiosulfate(2-) ⇌ Acetate + H+ + L-homocysteine + Sulfite + Oxidized thioredoxin  (cytosol)
   Genes: ERR2230059.contigs.RAST.CDS.151 or ERR2230059.contigs.RAST.CDS.2027
   MetaNetX MNXR93985

3. cysteine synthase (Thiosulfate), EC 2.5.1.47
   O-Acetyl-L-serine + Reduced thioredoxin + thiosulfate(2-) ⇌ Acetate + L-cysteine + H+ + Sulfite + Oxidized thioredoxin  (cytosol)
   Genes: ERR2230059.contigs.RAST.CDS.150 or ERR2230059.contigs.RAST.CDS.2735
   MetaNetX MNXR82091

4. 5-MethyltetrahydrofolateL-homocysteine S-methyltransferase, EC 2.1.1.13
   5-Methyltetrahydrofolate + L-homocysteine ⇌ H+ + L-methionine + 5,6,7,8-Tetrahydrofolate  (cytosol)
   Genes: ERR2230059.contigs.RAST.CDS.741 or ERR2230059.contigs.RAST.CDS.740
   MetaNetX MNXR3495

5. Methionine Adenosyltransferase, EC 2.5.1.6
   ATP + H2O + L-methionine → S-Adenosyl-L-methionine + phosphate + Diphosphate  (cytosol)
   Genes: ERR2230059.contigs.RAST.CDS.1093
   Rhea 21083; KEGG R00177; MetaNetX MNXR101407

6. S-adenosylhomocysteine nucleosidase reversible, EC 3.2.2.9
   S-Adenosyl-L-homocysteine + H2O ⇌ Adenine + S-Ribosyl-L-homocysteine  (cytosol)
   Genes: ERR2230059.contigs.RAST.CDS.2073 and ERR2230059.contigs.RAST.CDS.2073
   MetaNetX MNXR579

7. O-acetylhomoserine (thiol)-lyase, EC 2.5.1.49
   O-Acetyl-L-homoserine + Hydrogen sulfide → Acetate + H+ + L-homocysteine  (cytosol)
   Genes: ERR2230059.contigs.RAST.CDS.151 or ERR2230059.contigs.RAST.CDS.2027
   MetaNetX MNXR30666

8. homoserine O-succinyltransferase, EC 2.3.1.46
   L-homoserine + Succinyl-CoA → CoA + O-Succinyl-L-homoserine  (cytosol)
   Genes: ERR2230059.contigs.RAST.CDS.393
   MetaNetX MNXR3051

9. O-succinylhomoserine lyase (H2S), irreversible, EC 4.2.99.9
   Hydrogen sulfide + O-Succinyl-L-homoserine → H+ + L-homocysteine + Succinate  (cytosol)
   Genes: ERR2230059.contigs.RAST.CDS.2027 or ERR2230059.contigs.RAST.CDS.151
   MetaNetX MNXR32404

10. Serine acetyltransferase (EC 2.3.1.30)
   Acetyl-CoA + L-serine → O-Acetyl-L-serine + CoA  (cytosol)
   Genes: ERR2230059.contigs.RAST.CDS.2015
   MetaNetX MNXR4808

11. cysteine synthase, EC 2.5.1.47
   O-Acetyl-L-serine + Hydrogen sulfide → Acetate + L-cysteine + H+  (cytosol)
   Genes: ERR2230059.contigs.RAST.CDS.2735 or ERR2230059.contigs.RAST.CDS.150
   MetaNetX MNXR30965

Subsystem: Methionine and cysteine metabolism